AGORA 1.03 Clostridium beijerinckii NCIMB 8052: Propanoate metabolism
Organism: Clostridium beijerinckii NCIMB 8052
9 reactions and 20 genes.

reaction | equation | compartment | EC | gene rule | PMID
12PPDSDH: S Propane 1 2 diol dehydratase | (S)-propane-1,2-diol -> Water + Propanal | cytosol | - | - | -
2HBO: 2-Hydroxybutyrate:NAD+ Oxidoreductase | 2-Hydroxybutyrate + Nicotinamide adenine dinucleotide <-> 2-Oxobutanoate + proton + Nicotinamide adenine dinucleotide - reduced | cytosol | 1.1.1.27 | g.689.peg.97 or g.689.peg.3223 or g.689.peg.2588 or g.689.peg.4898 | -
OBTFL: 2-Oxobutanoate formate lyase | 2-Oxobutanoate + Coenzyme A -> Formate + Propanoyl-CoA | cytosol | 2.3.1, 2.3.1.54 | g.689.peg.535 or g.689.peg.4676 or g.689.peg.2405 or g.689.peg.314 or g.689.peg.3062 | -
PTA2: Phosphate acetyltransferase | hydrogenphosphate + Propanoyl-CoA -> Coenzyme A + Propanoyl phosphate | cytosol | 2.3.1.222, 2.3.1.8 | g.689.peg.259 | -
PPAKr: Propionate kinase | ADP + Propanoyl phosphate <-> ATP + propionate | cytosol | 2.7.2.15 | g.689.peg.933 | -
PYRCT: S 2 Methyl 3 oxopropanoyl CoA pyruvate carboxyltransferase | (S)-methylmalonyl-CoA(5-) + pyruvate <-> Oxaloacetate + Propanoyl-CoA | cytosol | - | g.689.peg.28 | -
MALCOAPYRCT: Malonyl CoA pyruvate carboxytransferase | Malonyl-CoA + pyruvate <-> Acetyl-CoA + Oxaloacetate | cytosol | - | g.689.peg.28 | -
AACOAT: Acetoacetyl Coenzyme A:Acetate Coa-Transferase | acetoacetate + ATP + Coenzyme A -> Acetoacetyl-CoA + AMP + Diphosphate | cytosol | 6.2.1.16 | (g.689.peg.1093 or g.689.peg.4820 or g.689.peg.4098 or g.689.peg.1215 or g.689.peg.1409 or g.689.peg.23) and unknown gene | -
MMSAD5: 3-Oxopropanoate:NADP+ oxidoreductase (decarboxylating, CoA-acetylating) | Coenzyme A + 3-oxopropanoate + Nicotinamide adenine dinucleotide phosphate <-> proton + Malonyl-CoA + Nicotinamide adenine dinucleotide phosphate - reduced | cytosol | - | g.689.peg.286 or g.689.peg.4111 | -

Genes: g.689.peg.97, g.689.peg.3223, g.689.peg.2588, g.689.peg.4898, g.689.peg.1093, g.689.peg.4820, g.689.peg.4098, g.689.peg.1215, g.689.peg.1409, g.689.peg.23, g.689.peg.28, g.689.peg.286, g.689.peg.4111, g.689.peg.535, g.689.peg.4676, g.689.peg.2405, g.689.peg.314, g.689.peg.3062, g.689.peg.933, g.689.peg.259